# Metabolic pathways - Campylobacter lari subsp. concheus LMG 11760 (part 3 of 4)
KEGG pathway cll01100
Organism: Campylobacter lari subsp. concheus LMG 11760 (Prokaryotes > Bacteria > Campylobacterota > Campylobacter)
Genes are placed on KEGG's reference pathway by orthology. The organism may not use every step.
Only part of this genome's gene assignments is listed here.

Pyrimidine deoxyribonucleotide biosynthesis, UDP => dTTP (module M00938, partly present)
6) dTDP <=> dTTP. ATP + dTDP <=> ADP + dTTP (R02093, EC 2.7.4.6). Catalysed by nucleoside-diphosphate kinase: ndk.

Pyridoxal phosphate biosynthesis, erythrose-4P => pyridoxal-P (module M00124, partly present)
1) D-Erythrose 4-phosphate <=> 4-Phospho-D-erythronate. Reaction R01825.
2) 4-Phospho-D-erythronate <=> 2-Oxo-3-hydroxy-4-phosphobutanoate. Reaction R04210.
3) 2-Oxo-3-hydroxy-4-phosphobutanoate <=> O-Phospho-4-hydroxy-L-threonine. O-Phospho-4-hydroxy-L-threonine + 2-Oxoglutarate <=> 2-Oxo-3-hydroxy-4-phosphobutanoate + L-Glutamate (R05085, EC 2.6.1.52). Catalysed by phosphoserine aminotransferase: serC.
4) O-Phospho-4-hydroxy-L-threonine <=> 2-Amino-3-oxo-4-phosphonooxybutyrate. O-Phospho-4-hydroxy-L-threonine + NAD+ <=> 2-Amino-3-oxo-4-phosphonooxybutyrate + NADH + H+ (R05681, EC 1.1.1.262). Catalysed by 4-hydroxythreonine-4-phosphate dehydrogenase: pdxA (CONCH_0882).
5) 2-Amino-3-oxo-4-phosphonooxybutyrate <=> 3-Amino-2-oxopropyl phosphate. 2-Amino-3-oxo-4-phosphonooxybutyrate <=> 3-Amino-2-oxopropyl phosphate + CO2 (R07406, EC 1.1.1.262). Catalysed by 4-hydroxythreonine-4-phosphate dehydrogenase: pdxA.
6) 3-Amino-2-oxopropyl phosphate <=> Pyridoxine phosphate. 3-Amino-2-oxopropyl phosphate + 1-Deoxy-D-xylulose 5-phosphate <=> Pyridoxine phosphate + Orthophosphate + 2 H2O (R05838, EC 2.6.99.2). Catalysed by pyridoxine 5-phosphate synthase: pdxJ (CONCH_0883).
7) Pyridoxine phosphate <=> Pyridoxal phosphate. Reaction R00278.

Adenine ribonucleotide degradation, AMP => Urate (module M00958, partly present)
1) AMP <=> IMP. Reaction R00181.
2) IMP <=> Inosine. IMP + H2O <=> Inosine + Orthophosphate (R01126, EC 3.1.3.5). Catalysed by 5'/3'-nucleotidase: surE (CONCH_1327).
3) From the substrate of step 1: AMP <=> Adenosine. AMP + H2O <=> Adenosine + Orthophosphate (R00183, EC 3.1.3.5). Catalysed by 5'/3'-nucleotidase: surE.
4) Adenosine <=> Inosine. Adenosine + H2O <=> Inosine + Ammonia (R01560, EC 3.5.4.4). Catalysed by purine-nucleoside/S-methyl-5'-thioadenosine phosphorylase / adenosine deaminase: CONCH_1054.
5) Inosine <=> Hypoxanthine. Inosine + Orthophosphate <=> Hypoxanthine + alpha-D-Ribose 1-phosphate (R01863, EC 2.4.2.1). Catalysed by purine-nucleoside/S-methyl-5'-thioadenosine phosphorylase / adenosine deaminase: CONCH_1054.
6) Hypoxanthine <=> Xanthine. Reaction R01768 or R01769.
7) Xanthine <=> Urate. Reaction R02103 or R02107.

Tyrosine biosynthesis, chorismate => HPP => tyrosine (module M00025, partly present)
1) Chorismate <=> Prephenate (R01715, EC 5.4.99.5). Catalysed by chorismate mutase / prephenate dehydratase: pheA (CONCH_1310).
2) Prephenate <=> 3-(4-Hydroxyphenyl)pyruvate. Prephenate + NAD+ <=> 3-(4-Hydroxyphenyl)pyruvate + CO2 + NADH + H+ (R01728, EC 1.3.1.12). Catalysed by prephenate dehydrogenase: tyrA (CONCH_0213).
3) 3-(4-Hydroxyphenyl)pyruvate <=> L-Tyrosine. L-Tyrosine + 2-Oxoglutarate <=> 3-(4-Hydroxyphenyl)pyruvate + L-Glutamate (R00734, EC 2.6.1.1, 2.6.1.9). Catalysed by aspartate aminotransferase: aspB (CONCH_0590); histidinol-phosphate aminotransferase: hisC.

C10-C20 isoprenoid biosynthesis, bacteria (module M00364, partly present)
1) Dimethylallyl diphosphate + Isopentenyl diphosphate <=> Geranyl diphosphate. Dimethylallyl diphosphate + Isopentenyl diphosphate <=> Diphosphate + Geranyl diphosphate (R01658, EC 2.5.1.1). Catalysed by geranylgeranyl diphosphate synthase, type II: ispA (CONCH_0111).
2) Geranyl diphosphate + Isopentenyl diphosphate <=> trans,trans-Farnesyl diphosphate. Geranyl diphosphate + Isopentenyl diphosphate <=> Diphosphate + trans,trans-Farnesyl diphosphate (R02003, EC 2.5.1.10). Catalysed by geranylgeranyl diphosphate synthase, type II: ispA.
3) trans,trans-Farnesyl diphosphate + Isopentenyl diphosphate <=> Geranylgeranyl diphosphate. trans,trans-Farnesyl diphosphate + Isopentenyl diphosphate <=> Diphosphate + Geranylgeranyl diphosphate (R02061, EC 2.5.1.29). Catalysed by geranylgeranyl diphosphate synthase, type II: ispA.

C1-unit interconversion, prokaryotes (module M00140, partly present)
1) Tetrahydrofolate <=> 5,10-Methylenetetrahydrofolate. 5,10-Methylenetetrahydrofolate + Glycine + H2O <=> Tetrahydrofolate + L-Serine (R00945, EC 2.1.2.1). Catalysed by glycine hydroxymethyltransferase: glyA (CONCH_0495).
2) 5,10-Methylenetetrahydrofolate <=> 5,10-Methenyltetrahydrofolate. 5,10-Methylenetetrahydrofolate + NADP+ <=> 5,10-Methenyltetrahydrofolate + NADPH (R01220, EC 1.5.1.5). Catalysed by methylenetetrahydrofolate dehydrogenase (NADP+) / methenyltetrahydrofolate cyclohydrolase: folD (CONCH_0588).
3) 5,10-Methenyltetrahydrofolate <=> 10-Formyltetrahydrofolate. 5,10-Methenyltetrahydrofolate + H2O <=> 10-Formyltetrahydrofolate + H+ (R01655, EC 3.5.4.9). Catalysed by methylenetetrahydrofolate dehydrogenase (NADP+) / methenyltetrahydrofolate cyclohydrolase: folD.
4) 10-Formyltetrahydrofolate <=> Tetrahydrofolate. Reaction R00943.

UDP-Glc biosynthesis, Glc => UDP-Glc (module M00549, partly present)
1) alpha-D-Glucose <=> alpha-D-Glucose 6-phosphate. Reaction R01786 or R02189.
2) alpha-D-Glucose 6-phosphate <=> D-Glucose 1-phosphate. D-Glucose 1-phosphate <=> alpha-D-Glucose 6-phosphate (R00959, EC 5.4.2.2). Catalysed by phosphomannomutase / phosphoglucomutase: CONCH_0259.
3) D-Glucose 1-phosphate <=> UDP-glucose. UTP + D-Glucose 1-phosphate <=> Diphosphate + UDP-glucose (R00289, EC 2.7.7.9). Catalysed by UTP--glucose-1-phosphate uridylyltransferase: galU (CONCH_0253).

Guanine ribonucleotide degradation, GMP => Urate (module M00959, partly present)
1) GMP <=> Guanosine. GMP + H2O <=> Guanosine + Orthophosphate (R01227, EC 3.1.3.5). Catalysed by 5'/3'-nucleotidase: surE.
2) Guanosine <=> Guanine. Guanosine + Orthophosphate <=> Guanine + alpha-D-Ribose 1-phosphate (R02147, EC 2.4.2.1). Catalysed by purine-nucleoside/S-methyl-5'-thioadenosine phosphorylase / adenosine deaminase: CONCH_1054.
3) Guanine <=> Xanthine. Reaction R01676.
4) Xanthine <=> Urate. Reaction R02103 or R02107.

GDP-DDmanHep biosynthesis, sedoheptulose-7P => GDP-DDmanHep (module M01028, partly present)
1) Sedoheptulose 7-phosphate <=> D-glycero-alpha-D-manno-Heptose 7-phosphate (R09769, EC 5.3.1.28). Catalysed by D-sedoheptulose 7-phosphate isomerase: gmhA.
2) D-glycero-alpha-D-manno-Heptose 7-phosphate <=> D-glycero-alpha-D-manno-Heptose 1,7-bisphosphate. Reaction R09770.
3) D-glycero-alpha-D-manno-Heptose 1,7-bisphosphate <=> D-glycero-alpha-D-manno-Heptose 1-phosphate. D-glycero-alpha-D-manno-Heptose 1,7-bisphosphate + H2O <=> D-glycero-alpha-D-manno-Heptose 1-phosphate + Orthophosphate (R09771, EC 3.1.3.83). Catalysed by D-glycero-D-manno-heptose 1,7-bisphosphate phosphatase: gmhB.
4) D-glycero-alpha-D-manno-Heptose 1-phosphate <=> GDP-D-glycero-alpha-D-manno-heptose. Reaction R09772.

UDP-Xyl/L-Ara biosynthesis, UDP-Glc => UDP-Xyl => UDP-L-Ala (module M00997, partly present)
1) UDP-glucose <=> UDP-glucuronate. UDP-glucose + H2O + 2 NAD+ <=> UDP-glucuronate + 2 NADH + 2 H+ (R00286, EC 1.1.1.22). Catalysed by UDPglucose 6-dehydrogenase: CONCH_0318, CONCH_1190.
2) UDP-glucuronate <=> UDP-D-xylose. UDP-glucuronate <=> UDP-D-xylose + CO2 (R01384, EC 4.1.1.35). Catalysed by UDP-glucuronate decarboxylase: CONCH_0317.
3) UDP-D-xylose <=> UDP-L-arabinose. Reaction R01473.

Further reactions
Acetoacetyl-[acp] <=> (3R)-3-Hydroxybutanoyl-[acyl-carrier protein]. (3R)-3-Hydroxybutanoyl-[acyl-carrier protein] + NADP+ <=> Acetoacetyl-[acp] + NADPH + H+ (R04533, EC 1.1.1.100). Catalysed by 3-oxoacyl-[acyl-carrier protein] reductase: fabG, CONCH_0301.
(3R)-3-Hydroxybutanoyl-[acyl-carrier protein] <=> But-2-enoyl-[acyl-carrier protein]. (3R)-3-Hydroxybutanoyl-[acyl-carrier protein] <=> But-2-enoyl-[acyl-carrier protein] + H2O (R04428, EC 4.2.1.59). Catalysed by 3-hydroxyacyl-[acyl-carrier-protein] dehydratase: fabZ.
Butyryl-[acp] + Malonyl-[acyl-carrier protein] <=> 3-Oxohexanoyl-[acp]. Butyryl-[acp] + Malonyl-[acyl-carrier protein] <=> 3-Oxohexanoyl-[acp] + CO2 + Acyl-carrier protein (R04952, EC 2.3.1.179). Catalysed by 3-oxoacyl-[acyl-carrier-protein] synthase II: fabF.
3-Oxohexanoyl-[acp] <=> (3R)-3-Hydroxyhexanoyl-[acyl-carrier protein]. (3R)-3-Hydroxyhexanoyl-[acyl-carrier protein] + NADP+ <=> 3-Oxohexanoyl-[acp] + NADPH + H+ (R04953, EC 1.1.1.100). Catalysed by 3-oxoacyl-[acyl-carrier protein] reductase: fabG, CONCH_0301.
(3R)-3-Hydroxyhexanoyl-[acyl-carrier protein] <=> trans-Hex-2-enoyl-[acp]. (3R)-3-Hydroxyhexanoyl-[acyl-carrier protein] <=> trans-Hex-2-enoyl-[acp] + H2O (R04954, EC 4.2.1.59). Catalysed by 3-hydroxyacyl-[acyl-carrier-protein] dehydratase: fabZ.
Hexanoyl-[acp] + Malonyl-[acyl-carrier protein] <=> 3-Oxooctanoyl-[acp]. Hexanoyl-[acp] + Malonyl-[acyl-carrier protein] <=> 3-Oxooctanoyl-[acp] + CO2 + Acyl-carrier protein (R04957, EC 2.3.1.179). Catalysed by 3-oxoacyl-[acyl-carrier-protein] synthase II: fabF.
3-Oxooctanoyl-[acp] <=> (3R)-3-Hydroxyoctanoyl-[acyl-carrier protein]. (3R)-3-Hydroxyoctanoyl-[acyl-carrier protein] + NADP+ <=> 3-Oxooctanoyl-[acp] + NADPH + H+ (R04536, EC 1.1.1.100). Catalysed by 3-oxoacyl-[acyl-carrier protein] reductase: fabG, CONCH_0301.
(3R)-3-Hydroxyoctanoyl-[acyl-carrier protein] <=> trans-Oct-2-enoyl-[acp]. (3R)-3-Hydroxyoctanoyl-[acyl-carrier protein] <=> trans-Oct-2-enoyl-[acp] + H2O (R04537, EC 4.2.1.59). Catalysed by 3-hydroxyacyl-[acyl-carrier-protein] dehydratase: fabZ.
Octanoyl-[acp] + Malonyl-[acyl-carrier protein] <=> 3-Oxodecanoyl-[acp]. Octanoyl-[acp] + Malonyl-[acyl-carrier protein] <=> 3-Oxodecanoyl-[acp] + CO2 + Acyl-carrier protein (R04960, EC 2.3.1.179). Catalysed by 3-oxoacyl-[acyl-carrier-protein] synthase II: fabF.
3-Oxodecanoyl-[acp] <=> (3R)-3-Hydroxydecanoyl-[acyl-carrier protein]. (3R)-3-Hydroxydecanoyl-[acyl-carrier protein] + NADP+ <=> 3-Oxodecanoyl-[acp] + NADPH (R04534, EC 1.1.1.100). Catalysed by 3-oxoacyl-[acyl-carrier protein] reductase: fabG, CONCH_0301.
(3R)-3-Hydroxydecanoyl-[acyl-carrier protein] <=> trans-Dec-2-enoyl-[acp]. (3R)-3-Hydroxydecanoyl-[acyl-carrier protein] <=> trans-Dec-2-enoyl-[acp] + H2O (R04535, EC 4.2.1.59). Catalysed by 3-hydroxyacyl-[acyl-carrier-protein] dehydratase: fabZ.
Decanoyl-[acp] + Malonyl-[acyl-carrier protein] <=> 3-Oxododecanoyl-[acp]. Decanoyl-[acp] + Malonyl-[acyl-carrier protein] <=> 3-Oxododecanoyl-[acp] + CO2 + Acyl-carrier protein (R04963, EC 2.3.1.179). Catalysed by 3-oxoacyl-[acyl-carrier-protein] synthase II: fabF.
3-Oxododecanoyl-[acp] <=> (3R)-3-Hydroxydodecanoyl-[acyl-carrier protein]. (3R)-3-Hydroxydodecanoyl-[acyl-carrier protein] + NADP+ <=> 3-Oxododecanoyl-[acp] + NADPH + H+ (R04964, EC 1.1.1.100). Catalysed by 3-oxoacyl-[acyl-carrier protein] reductase: fabG, CONCH_0301.
(3R)-3-Hydroxydodecanoyl-[acyl-carrier protein] <=> trans-Dodec-2-enoyl-[acp]. (3R)-3-Hydroxydodecanoyl-[acyl-carrier protein] <=> trans-Dodec-2-enoyl-[acp] + H2O (R04965, EC 4.2.1.59). Catalysed by 3-hydroxyacyl-[acyl-carrier-protein] dehydratase: fabZ.
Dodecanoyl-[acyl-carrier protein] + Malonyl-[acyl-carrier protein] <=> 3-Oxotetradecanoyl-[acp]. Dodecanoyl-[acyl-carrier protein] + Malonyl-[acyl-carrier protein] <=> 3-Oxotetradecanoyl-[acp] + CO2 + Acyl-carrier protein (R04726, EC 2.3.1.179). Catalysed by 3-oxoacyl-[acyl-carrier-protein] synthase II: fabF.
3-Oxotetradecanoyl-[acp] <=> (3R)-3-Hydroxytetradecanoyl-[acyl-carrier protein]. (3R)-3-Hydroxytetradecanoyl-[acyl-carrier protein] + NADP+ <=> 3-Oxotetradecanoyl-[acp] + NADPH + H+ (R04566, EC 1.1.1.100). Catalysed by 3-oxoacyl-[acyl-carrier protein] reductase: fabG, CONCH_0301.
(3R)-3-Hydroxytetradecanoyl-[acyl-carrier protein] <=> trans-Tetradec-2-enoyl-[acp]. (3R)-3-Hydroxytetradecanoyl-[acyl-carrier protein] <=> trans-Tetradec-2-enoyl-[acp] + H2O (R04568, EC 4.2.1.59). Catalysed by 3-hydroxyacyl-[acyl-carrier-protein] dehydratase: fabZ.
Tetradecanoyl-[acp] + Malonyl-[acyl-carrier protein] <=> 3-Oxohexadecanoyl-[acp]. Tetradecanoyl-[acp] + Malonyl-[acyl-carrier protein] <=> 3-Oxohexadecanoyl-[acp] + CO2 + Acyl-carrier protein (R04968, EC 2.3.1.179). Catalysed by 3-oxoacyl-[acyl-carrier-protein] synthase II: fabF.
3-Oxohexadecanoyl-[acp] <=> (3R)-3-Hydroxypalmitoyl-[acyl-carrier protein]. (3R)-3-Hydroxypalmitoyl-[acyl-carrier protein] + NADP+ <=> 3-Oxohexadecanoyl-[acp] + NADPH + H+ (R04543, EC 1.1.1.100). Catalysed by 3-oxoacyl-[acyl-carrier protein] reductase: fabG, CONCH_0301.
(3R)-3-Hydroxypalmitoyl-[acyl-carrier protein] <=> trans-Hexadec-2-enoyl-[acp]. (3R)-3-Hydroxypalmitoyl-[acyl-carrier protein] <=> trans-Hexadec-2-enoyl-[acp] + H2O (R04544, EC 4.2.1.59). Catalysed by 3-hydroxyacyl-[acyl-carrier-protein] dehydratase: fabZ.
3-Oxopropanoate <=> 3-Hydroxypropanoate. 3-Hydroxypropanoate + NADP+ <=> 3-Oxopropanoate + NADPH + H+ (R09289, EC 1.1.1.-). Catalysed by 3-hydroxy acid dehydrogenase / malonic semialdehyde reductase: CONCH_0923.
2-Hydroxymuconate <=> gamma-Oxalocrotonate (R03966, EC 5.3.2.6). Catalysed by 4-oxalocrotonate tautomerase: CONCH_1349.
2-Hydroxy-5-methyl-cis,cis-muconate <=> 2-Oxo-5-methyl-cis-muconate (R05389, EC 5.3.2.6). Catalysed by 4-oxalocrotonate tautomerase: CONCH_1349.
Acetyl-CoA <=> Pyruvate. 2 Reduced ferredoxin + Acetyl-CoA + CO2 + 2 H+ <=> 2 Oxidized ferredoxin + Pyruvate + CoA (R01196, EC 1.2.7.1, 1.2.7.11). Catalysed by 2-oxoglutarate/2-oxoacid ferredoxin oxidoreductase subunit alpha: oorA; 2-oxoglutarate/2-oxoacid ferredoxin oxidoreductase subunit beta: oorB; pyruvate-ferredoxin/flavodoxin oxidoreductase: por (CONCH_0390).
Acetyl-CoA <=> Pyruvate. Pyruvate + CoA + Oxidized flavodoxin <=> Acetyl-CoA + CO2 + Reduced flavodoxin (R10866, EC 1.2.8.1). Catalysed by pyruvate-ferredoxin/flavodoxin oxidoreductase: por.
Pyruvate <=> Oxaloacetate. ATP + Pyruvate + HCO3- <=> ADP + Orthophosphate + Oxaloacetate (R00344, EC 6.4.1.1). Catalysed by pyruvate carboxylase subunit A: pycA (CONCH_0594); pyruvate carboxylase subunit B: pycB (CONCH_1157).
2-Oxoglutarate <=> L-Glutamate. L-Glutamate + NADP+ + H2O <=> 2-Oxoglutarate + Ammonia + NADPH + H+ (R00248, EC 1.4.1.4). Catalysed by glutamate dehydrogenase (NADP+): gdhA (CONCH_1243).
D-Erythrose 4-phosphate + Glycerone phosphate <=> Sedoheptulose 1,7-bisphosphate. Sedoheptulose 1,7-bisphosphate <=> Glycerone phosphate + D-Erythrose 4-phosphate (R01829, EC 4.1.2.13). Catalysed by fructose-bisphosphate aldolase, class II: fbaA.
L-Methionine <=> S-Adenosyl-L-methionine. Orthophosphate + Diphosphate + S-Adenosyl-L-methionine <=> ATP + L-Methionine + H2O (R00177, EC 2.5.1.6). Catalysed by S-adenosylmethionine synthetase: metK (CONCH_1005).
5'-Methylthioadenosine <=> 5-Methylthio-D-ribose. 5'-Methylthioadenosine + H2O <=> Adenine + 5-Methylthio-D-ribose (R01401, EC 3.2.2.9). Catalysed by adenosylhomocysteine/aminodeoxyfutalosine nucleosidase: pfs.
5'-Methylthioadenosine <=> S-Methyl-5-thio-D-ribose 1-phosphate. 5'-Methylthioadenosine + Orthophosphate <=> Adenine + S-Methyl-5-thio-D-ribose 1-phosphate (R01402, EC 2.4.2.28). Catalysed by purine-nucleoside/S-methyl-5'-thioadenosine phosphorylase / adenosine deaminase: CONCH_1054.
trans-Anhydromevalonate 5-phosphate <=> Isopentenyl phosphate. trans-Anhydromevalonate 5-phosphate <=> Isopentenyl phosphate + CO2 (R12895, EC 4.1.1.126). Catalysed by flavin prenyltransferase: ubiX (CONCH_0756).
alpha-D-Glucose 6-phosphate <=> beta-D-Glucose 6-phosphate (R02739, EC 5.3.1.9). Catalysed by glucose-6-phosphate isomerase: pgi.
2-Phosphoglycolate <=> Glycolate. 2-Phosphoglycolate + H2O <=> Glycolate + Orthophosphate (R01334, EC 3.1.3.18). Catalysed by phosphoglycolate phosphatase: CONCH_0389, CONCH_0788.
Glycolate + Oxygen <=> Glyoxylate + Hydrogen peroxide (R00475, EC 1.1.3.15). Catalysed by glycolate dehydrogenase FAD-linked subunit: CONCH_1179; glycolate dehydrogenase iron-sulfur subunit: CONCH_1086.
D-Ribulose 1-phosphate <=> Glycerone phosphate. D-Ribulose 1-phosphate <=> Glycerone phosphate + Glycolaldehyde (R12696, EC 4.1.2.17). Catalysed by L-fuculose-phosphate aldolase: CONCH_1135.
Demethylmenaquinol <=> Menaquinol. Demethylmenaquinol + S-Adenosyl-L-methionine <=> Menaquinol + S-Adenosyl-L-homocysteine (R09736, EC 2.1.1.163). Catalysed by demethylmenaquinone methyltransferase / 2-methoxy-6-polyprenyl-1,4-benzoquinol methylase: ubiE (CONCH_1302).
4-Hydroxybenzoate + all-trans-Polyprenyl diphosphate <=> 4-Hydroxy-3-polyprenylbenzoate. all-trans-Polyprenyl diphosphate + 4-Hydroxybenzoate <=> 4-Hydroxy-3-polyprenylbenzoate + Diphosphate (R05000, EC 2.5.1.39). Catalysed by 4-hydroxybenzoate polyprenyltransferase: ubiA (CONCH_1375).
4-Hydroxy-3-polyprenylbenzoate <=> 2-Polyprenylphenol. 2-Polyprenylphenol + CO2 <=> 4-Hydroxy-3-polyprenylbenzoate (R04985, EC 4.1.1.98). Catalysed by 4-hydroxy-3-polyprenylbenzoate decarboxylase: menA (CONCH_0780); flavin prenyltransferase: ubiX.
2-Methoxy-6-all-trans-polyprenyl-1,4-benzoquinol <=> 5-Methoxy-2-methyl-3-(all-trans-polyprenyl)benzene-1,4-diol. S-Adenosyl-L-methionine + 2-Methoxy-6-all-trans-polyprenyl-1,4-benzoquinol <=> S-Adenosyl-L-homocysteine + 5-Methoxy-2-methyl-3-(all-trans-polyprenyl)benzene-1,4-diol (R09737, EC 2.1.1.201). Catalysed by demethylmenaquinone methyltransferase / 2-methoxy-6-polyprenyl-1,4-benzoquinol methylase: ubiE.
L-Cystathionine <=> L-Homocysteine. L-Cystathionine + H2O <=> L-Homocysteine + Ammonia + Pyruvate (R01286, EC 4.4.1.13). Catalysed by cysteine-S-conjugate beta-lyase: metC (CONCH_0282).
Coproporphyrin III <=> Fe-coproporphyrin III. Fe-coproporphyrin III + 2 H+ <=> Coproporphyrin III + Fe2+ (R11329, EC 4.99.1.9). Catalysed by protoporphyrin/coproporphyrin ferrochelatase: hemH.
Nicotinate D-ribonucleotide <=> Deamino-NAD+. ATP + Nicotinate D-ribonucleotide <=> Diphosphate + Deamino-NAD+ (R03005, EC 2.7.7.18). Catalysed by nicotinate-nucleotide adenylyltransferase: nadD (CONCH_0421).
Deamino-NAD+ <=> NAD+. ATP + Deamino-NAD+ + Ammonia <=> AMP + Diphosphate + NAD+ (R00189, EC 6.3.1.5). Catalysed by NAD+ synthase: nadE (CONCH_0850).
L-Leucine <=> 4-Methyl-2-oxopentanoate. L-Leucine + 2-Oxoglutarate <=> 4-Methyl-2-oxopentanoate + L-Glutamate (R01090, EC 2.6.1.42). Catalysed by branched-chain amino acid aminotransferase: ilvE.
D-Mannose 6-phosphate <=> D-Mannose 1-phosphate (R01818, EC 5.4.2.8). Catalysed by phosphomannomutase / phosphoglucomutase: CONCH_0259.
Oxaloacetate <=> L-Aspartate. L-Aspartate + 2-Oxoglutarate <=> Oxaloacetate + L-Glutamate (R00355, EC 2.6.1.1). Catalysed by aspartate aminotransferase: aspB.
Anthraniloyl-CoA <=> 2-Methylquinolin-4-ol. Anthraniloyl-CoA + 2 Malonyl-CoA <=> 2-Methylquinolin-4-ol + 3 CO2 + 3 CoA (R12049, EC 2.3.1.-). Catalysed by acyl carrier protein: acpP1 (CONCH_0288), acpP2 (CONCH_1255), acpP3 (CONCH_1259).
Indoleglycerol phosphate <=> Indole. Indoleglycerol phosphate <=> Indole + D-Glyceraldehyde 3-phosphate (R02340, EC 4.2.1.20). Catalysed by tryptophan synthase beta chain: trpB (CONCH_1296).
L-Threonine <=> 2-Oxobutanoate. L-Threonine <=> 2-Oxobutanoate + Ammonia (R00996, EC 4.3.1.19). Catalysed by threonine dehydratase: ilvA (CONCH_0917).
S-Adenosyl-L-homocysteine <=> S-Ribosyl-L-homocysteine. S-Adenosyl-L-homocysteine + H2O <=> S-Ribosyl-L-homocysteine + Adenine (R00194, EC 3.2.2.9). Catalysed by adenosylhomocysteine/aminodeoxyfutalosine nucleosidase: pfs.
7,8-Dihydroneopterin 3'-triphosphate <=> 6-Pyruvoyltetrahydropterin. 7,8-Dihydroneopterin 3'-triphosphate <=> 6-Pyruvoyltetrahydropterin + Triphosphate (R04286, EC 4.2.3.12). Catalysed by 6-pyruvoyltetrahydropterin/6-carboxytetrahydropterin synthase: queD.
6-Amino-6-deoxyfutalosine <=> Futalosine. 6-Amino-6-deoxyfutalosine + H2O <=> Futalosine + Ammonia (R10695, EC 3.5.4.40). Catalysed by aminodeoxyfutalosine deaminase: CONCH_0227.
Ammonia <=> L-Glutamine. ATP + L-Glutamate + Ammonia <=> ADP + Orthophosphate + L-Glutamine (R00253, EC 6.3.1.2). Catalysed by glutamine synthetase: glnA (CONCH_0960).
1-(2-Carboxyphenylamino)-1-deoxy-D-ribulose 5-phosphate <=> Indoleglycerol phosphate. 1-(2-Carboxyphenylamino)-1-deoxy-D-ribulose 5-phosphate <=> Indoleglycerol phosphate + CO2 + H2O (R03508, EC 4.1.1.48). Catalysed by indole-3-glycerol phosphate synthase: CONCH_0878.
Indoleglycerol phosphate <=> L-Tryptophan. L-Serine + Indoleglycerol phosphate <=> L-Tryptophan + D-Glyceraldehyde 3-phosphate + H2O (R02722, EC 4.2.1.20). Catalysed by tryptophan synthase beta chain: trpB.
(2R)-3-Sulfolactate <=> 3-Sulfopyruvate. (2R)-3-Sulfolactate + NAD+ <=> 3-Sulfopyruvate + NADH + H+ (R07136, EC 1.1.1.37). Catalysed by malate dehydrogenase: mdh.
1-Dephospho-KDO2-lipid A <=> 1-PEtN-KDO2-lipid A. Phosphatidylethanolamine + 1-Dephospho-KDO2-lipid A <=> Diacylglycerol + 1-PEtN-KDO2-lipid A (R12202, EC 2.7.8.43). Catalysed by lipid A ethanolaminephosphotransferase: eptC (CONCH_0042).
L-Serine <=> Pyruvate. L-Serine <=> Pyruvate + Ammonia (R00220, EC 4.3.1.17, 4.3.1.19). Catalysed by L-serine dehydratase: sdaA (CONCH_0085); threonine dehydratase: ilvA.
8-Amino-7-(carboxyamino)nonanoate <=> Dethiobiotin. 8-Amino-7-(carboxyamino)nonanoate + ATP <=> Dethiobiotin + ADP + Orthophosphate (R12934, EC 6.3.3.3). Catalysed by dethiobiotin synthetase: bioD.
D-Glucose 1-phosphate <=> CDP-glucose. CTP + D-Glucose 1-phosphate <=> Diphosphate + CDP-glucose (R00956, EC 2.7.7.33). Catalysed by glucose-1-phosphate cytidylyltransferase: CONCH_0315.
CDP-4-dehydro-6-deoxy-D-glucose <=> CDP-4-dehydro-3,6-dideoxy-D-glucose. CDP-4-dehydro-3,6-dideoxy-D-glucose + NAD+ + H2O <=> CDP-4-dehydro-6-deoxy-D-glucose + NADH + H+ (R03391, EC 1.17.1.1). Catalysed by CDP-4-dehydro-6-deoxyglucose reductase, E1: CONCH_0316.
CDP-4-dehydro-6-deoxy-D-glucose <=> CDP-4-dehydro-3,6-dideoxy-D-glucose. CDP-4-dehydro-3,6-dideoxy-D-glucose + NADP+ + H2O <=> CDP-4-dehydro-6-deoxy-D-glucose + NADPH + H+ (R03392, EC 1.17.1.1). Catalysed by CDP-4-dehydro-6-deoxyglucose reductase, E1: CONCH_0316.
UDP-2-acetamido-2-deoxy-alpha-D-ribo-hex-3-uluronate <=> UDP-2-acetamido-3-amino-2,3-dideoxy-alpha-D-glucuronate. UDP-2-acetamido-2-deoxy-alpha-D-ribo-hex-3-uluronate + L-Glutamate <=> UDP-2-acetamido-3-amino-2,3-dideoxy-alpha-D-glucuronate + 2-Oxoglutarate (R10141, EC 2.6.1.98). Catalysed by UDP-2-acetamido-2-deoxy-ribo-hexuluronate aminotransferase: CONCH_1025.
GDP-4-dehydro-6-deoxy-D-mannose <=> GDP-4-amino-4,6-dideoxy-alpha-D-mannose. GDP-4-amino-4,6-dideoxy-alpha-D-mannose + 2-Oxoglutarate <=> GDP-4-dehydro-6-deoxy-D-mannose + L-Glutamate (R10460, EC 2.6.1.102). Catalysed by perosamine synthetase: CONCH_0299.
L-Arginine <=> Agmatine. L-Arginine <=> Agmatine + CO2 (R00566, EC 4.1.1.19). Catalysed by arginine decarboxylase: speA (CONCH_0760).
(S)-1-Pyrroline-5-carboxylate <=> L-Proline. L-Proline + NADP+ <=> (S)-1-Pyrroline-5-carboxylate + NADPH + H+ (R01251, EC 1.5.1.2). Catalysed by pyrroline-5-carboxylate reductase: proC (CONCH_0910).
(S)-Malate <=> Pyruvate + CO2. (S)-Malate + NADP+ <=> Pyruvate + CO2 + NADPH + H+ (R00216, EC 1.1.1.40). Catalysed by malate dehydrogenase (oxaloacetate-decarboxylating)(NADP+): mez (CONCH_1245).
Sulfate <=> Adenylyl sulfate. ATP + Sulfate <=> Diphosphate + Adenylyl sulfate (R00529, EC 2.7.7.4). Catalysed by sulfate adenylyltransferase subunit 1: cysN (CONCH_0321); sulfate adenylyltransferase subunit 2: cysD (CONCH_0320); sulfate adenylyltransferase: sat (CONCH_0245).
Adenylyl sulfate <=> 3'-Phosphoadenylyl sulfate. ATP + Adenylyl sulfate <=> ADP + 3'-Phosphoadenylyl sulfate (R00509, EC 2.7.1.25). Catalysed by adenylylsulfate kinase: CONCH_0323.
UDP-alpha-D-galactose <=> UDP-glucose. UDP-glucose <=> UDP-alpha-D-galactose (R00291, EC 5.1.3.2). Catalysed by UDP-glucose 4-epimerase: gne (CONCH_1200).
1-Acyl-sn-glycerol 3-phosphate <=> Phosphatidate. Phosphatidate + CoA <=> 1-Acyl-sn-glycerol 3-phosphate + Acyl-CoA (R02241, EC 2.3.1.51). Catalysed by 1-acyl-sn-glycerol-3-phosphate acyltransferase: plsC (CONCH_0717).
(S)-1-Pyrroline-5-carboxylate <=> L-Proline. L-Proline + NAD+ <=> (S)-1-Pyrroline-5-carboxylate + NADH + H+ (R01248, EC 1.5.1.2). Catalysed by pyrroline-5-carboxylate reductase: proC.
Prephenate <=> Phenylpyruvate. Prephenate <=> Phenylpyruvate + H2O + CO2 (R01373, EC 4.2.1.51). Catalysed by chorismate mutase / prephenate dehydratase: pheA.
Phenylpyruvate <=> L-Phenylalanine. L-Phenylalanine + 2-Oxoglutarate <=> Phenylpyruvate + L-Glutamate (R00694, EC 2.6.1.1, 2.6.1.9). Catalysed by aspartate aminotransferase: aspB; histidinol-phosphate aminotransferase: hisC.
3-Methyl-2-oxobutanoic acid + Acetyl-CoA <=> alpha-Isopropylmalate. alpha-Isopropylmalate + CoA <=> Acetyl-CoA + 3-Methyl-2-oxobutanoic acid + H2O (R01213, EC 2.3.3.13). Catalysed by 2-isopropylmalate synthase: CONCH_0782.
L-Arogenate <=> L-Phenylalanine. L-Arogenate <=> L-Phenylalanine + H2O + CO2 (R00691, EC 4.2.1.51). Catalysed by chorismate mutase / prephenate dehydratase: pheA.
D-Glucose 1-phosphate <=> D-Glucose 6-phosphate (R08639, EC 5.4.2.2). Catalysed by phosphomannomutase / phosphoglucomutase: CONCH_0259.
Ubiquinone + NADH + H+ => Ubiquinol + NAD+. Ubiquinone + NADH + H+ + 4 H+ <=> Ubiquinol + NAD+ + 4 H+ (R11945, EC 7.1.1.2). Catalysed by NADH-quinone oxidoreductase subunit A: nuoA (CONCH_1391); NADH-quinone oxidoreductase subunit B: nuoB (CONCH_1390); NADH-quinone oxidoreductase subunit C: nuoC (CONCH_1389); NADH-quinone oxidoreductase subunit D: nuoD (CONCH_1388); NADH-quinone oxidoreductase subunit E: CONCH_1387; NADH-quinone oxidoreductase subunit F: CONCH_1386; NADH-quinone oxidoreductase subunit G: nuoG (CONCH_1385); NADH-quinone oxidoreductase subunit H: nuoH (CONCH_1384); NADH-quinone oxidoreductase subunit I: nuoI (CONCH_1383); NADH-quinone oxidoreductase subunit J: nuoJ (CONCH_1382); NADH-quinone oxidoreductase subunit K: nuoK (CONCH_1381); NADH-quinone oxidoreductase subunit L: nuoL (CONCH_1380); NADH-quinone oxidoreductase subunit M: nuoM (CONCH_1379); NADH-quinone oxidoreductase subunit N: nuoN (CONCH_1378).
D-Ribose 5-phosphate <=> 5-Phospho-alpha-D-ribose 1-diphosphate. ATP + D-Ribose 5-phosphate <=> AMP + 5-Phospho-alpha-D-ribose 1-diphosphate (R01049, EC 2.7.6.1). Catalysed by ribose-phosphate pyrophosphokinase: prs (CONCH_1221).
Malonyl-[acyl-carrier protein] + Hexadecanoyl-[acp] <=> 3-Oxostearoyl-[acp]. Hexadecanoyl-[acp] + Malonyl-[acyl-carrier protein] <=> 3-Oxostearoyl-[acp] + Acyl-carrier protein + CO2 (R07762, EC 2.3.1.179). Catalysed by 3-oxoacyl-[acyl-carrier-protein] synthase II: fabF.
3-Oxostearoyl-[acp] <=> (3R)-3-Hydroxyoctadecanoyl-[acyl-carrier protein]. 3-Oxostearoyl-[acp] + NADPH + H+ <=> (3R)-3-Hydroxyoctadecanoyl-[acyl-carrier protein] + NADP+ (R07763, EC 1.1.1.100). Catalysed by 3-oxoacyl-[acyl-carrier protein] reductase: fabG, CONCH_0301.
(3R)-3-Hydroxyoctadecanoyl-[acyl-carrier protein] <=> (2E)-Octadecenoyl-[acp]. (3R)-3-Hydroxyoctadecanoyl-[acyl-carrier protein] <=> (2E)-Octadecenoyl-[acp] + H2O (R07764, EC 2.3.1.-, 4.2.1.-). Catalysed by 3-hydroxyacyl-[acyl-carrier-protein] dehydratase: fabZ.
CoA <=> Acyl-carrier protein. CoA + Apo-[acyl-carrier protein] <=> Adenosine 3',5'-bisphosphate + Acyl-carrier protein (R01625, EC 2.7.8.7). Catalysed by holo-[acyl-carrier protein] synthase: acpS (CONCH_0272).
Propanoyl-CoA <=> Propanoyl phosphate. Propanoyl-CoA + Orthophosphate <=> Propanoyl phosphate + CoA (R00921, EC 2.3.1.8). Catalysed by phosphate acetyltransferase: pta.
Fumarate <=> L-Aspartate. L-Aspartate <=> Fumarate + Ammonia (R00490, EC 4.3.1.1). Catalysed by aspartate ammonia-lyase: aspA (CONCH_0138).
L-Glutamate <=> L-Glutamine. L-Glutamine + H2O <=> L-Glutamate + Ammonia (R00256, EC 3.5.1.2, 6.3.5.5). Catalysed by carbamoyl-phosphate synthase large subunit: CONCH_0305, carB; carbamoyl-phosphate synthase small subunit: carA; phosphoribosylformylglycinamidine synthase subunit PurQ / glutaminase: purQ.
L-Glutamate <=> D-Glutamate (R00260, EC 5.1.1.3). Catalysed by glutamate racemase: murI (CONCH_0078).
L-Glutamate <=> (S)-1-Pyrroline-5-carboxylate. (S)-1-Pyrroline-5-carboxylate + NAD+ + 2 H2O <=> L-Glutamate + NADH + H+ (R00707, EC 1.2.1.88). Catalysed by RHH-type transcriptional regulator, proline utilization regulon repressor / proline dehydrogenase / delta 1-pyrroline-5-carboxylate dehydrogenase: putA.
(4R)-4-Hydroxy-2-oxoglutarate <=> L-erythro-4-Hydroxyglutamate. L-erythro-4-Hydroxyglutamate + 2-Oxoglutarate <=> (4R)-4-Hydroxy-2-oxoglutarate + L-Glutamate (R05052, EC 2.6.1.1). Catalysed by aspartate aminotransferase: aspB.
L-erythro-4-Hydroxyglutamate <=> L-1-Pyrroline-3-hydroxy-5-carboxylate. L-1-Pyrroline-3-hydroxy-5-carboxylate + NAD+ + 2 H2O <=> L-erythro-4-Hydroxyglutamate + NADH + H+ (R04444, EC 1.2.1.88). Catalysed by RHH-type transcriptional regulator, proline utilization regulon repressor / proline dehydrogenase / delta 1-pyrroline-5-carboxylate dehydrogenase: putA.
L-erythro-4-Hydroxyglutamate <=> L-1-Pyrroline-3-hydroxy-5-carboxylate. L-1-Pyrroline-3-hydroxy-5-carboxylate + NADP+ + 2 H2O <=> L-erythro-4-Hydroxyglutamate + NADPH + H+ (R04445, EC 1.2.1.88). Catalysed by RHH-type transcriptional regulator, proline utilization regulon repressor / proline dehydrogenase / delta 1-pyrroline-5-carboxylate dehydrogenase: putA.
L-erythro-4-Hydroxyglutamate <=> L-4-Hydroxyglutamate semialdehyde. L-erythro-4-Hydroxyglutamate + NADH + H+ <=> L-4-Hydroxyglutamate semialdehyde + NAD+ + H2O (R05051, EC 1.2.1.88). Catalysed by RHH-type transcriptional regulator, proline utilization regulon repressor / proline dehydrogenase / delta 1-pyrroline-5-carboxylate dehydrogenase: putA.
(4R)-4-Hydroxy-2-oxoglutarate <=> L-erythro-4-Hydroxyglutamate. D-Aspartate + (4R)-4-Hydroxy-2-oxoglutarate <=> Oxaloacetate + L-erythro-4-Hydroxyglutamate (R05053, EC 2.6.1.21). Catalysed by D-alanine transaminase: CONCH_1130.
Glyoxylate <=> Glycolate. Glycolate + Acceptor <=> Glyoxylate + Reduced acceptor (R00476, EC 1.1.99.14). Catalysed by glycolate dehydrogenase FAD-linked subunit: CONCH_1179; glycolate dehydrogenase iron-sulfur subunit: CONCH_1086.
alpha-Aminopropiononitrile <=> Alanine. alpha-Aminopropiononitrile + 2 H2O <=> Alanine + Ammonia (R03542, EC 3.5.5.1). Catalysed by nitrilase: CONCH_1112.
gamma-Amino-gamma-cyanobutanoate <=> Glutamate. gamma-Amino-gamma-cyanobutanoate + 2 H2O <=> Glutamate + Ammonia (R01887, EC 3.5.5.1). Catalysed by nitrilase: CONCH_1112.
L-Aspartate <=> D-Aspartate (R00491, EC 5.1.1.13). Catalysed by aspartate racemase: CONCH_0747.
Pyruvate <=> L-Cysteine. L-Cysteine + H2O <=> Hydrogen sulfide + Pyruvate + Ammonia (R00782, EC 4.4.1.13). Catalysed by cysteine-S-conjugate beta-lyase: metC.
L-Cystine <=> Thiocysteine. L-Cystine + H2O <=> Pyruvate + Ammonia + Thiocysteine (R02408, EC 4.4.1.13). Catalysed by cysteine-S-conjugate beta-lyase: metC.
L-Cysteate <=> 3-Sulfopyruvate. L-Cysteate + 2-Oxoglutarate <=> 3-Sulfopyruvate + L-Glutamate (R02433, EC 2.6.1.1). Catalysed by aspartate aminotransferase: aspB.
Pyruvate <=> D-Alanine. D-Alanine + 2-Oxoglutarate <=> Pyruvate + D-Glutamate (R01148, EC 2.6.1.21). Catalysed by D-alanine transaminase: CONCH_1130.
D-Alanine <=> D-Alanyl-D-alanine. ATP + 2 D-Alanine <=> ADP + Orthophosphate + D-Alanyl-D-alanine (R01150, EC 6.3.2.4). Catalysed by D-alanine-D-alanine ligase: ddlA (CONCH_0643).
Pyruvate <=> D-Alanine. D-Amino acid + Pyruvate <=> 2-Oxo acid + D-Alanine (R01344, EC 2.6.1.21). Catalysed by D-alanine transaminase: CONCH_1130.
3-Sulfinylpyruvate <=> 3-Sulfino-L-alanine. 3-Sulfino-L-alanine + 2-Oxoglutarate <=> 3-Sulfinylpyruvate + L-Glutamate (R02619, EC 2.6.1.1). Catalysed by aspartate aminotransferase: aspB.
L-Cysteine + [Enzyme]-cysteine <=> [Enzyme]-S-sulfanylcysteine. [Enzyme]-cysteine + L-Cysteine <=> [Enzyme]-S-sulfanylcysteine + L-Alanine (R07460, EC 2.8.1.7). Catalysed by cysteine desulfurase: iscS (CONCH_1429).
Mercaptopyruvate <=> L-Cysteine. L-Cysteine + 2-Oxoglutarate <=> Mercaptopyruvate + Glutamate (R00896, EC 2.6.1.1). Catalysed by aspartate aminotransferase: aspB.
Phosphoenolpyruvate <=> Pyruvate. Nucleoside triphosphate + Pyruvate <=> NDP + Phosphoenolpyruvate (R02320, EC 2.7.1.40). Catalysed by pyruvate kinase: pykF.
D-Glutamate <=> D-Glutamine. D-Glutamine + H2O <=> D-Glutamate + Ammonia (R01579, EC 3.5.1.2). Catalysed by phosphoribosylformylglycinamidine synthase subunit PurQ / glutaminase: purQ.
(9Z,12Z,15Z)-Octadecatrienoic acid <=> Phosphatidylcholine. Phosphatidylcholine + H2O <=> 1-Acyl-sn-glycero-3-phosphocholine + (9Z,12Z,15Z)-Octadecatrienoic acid (R07859, EC 3.1.1.4). Catalysed by phospholipase A1/A2: pldA (CONCH_1484).
